Metabolic pathways - Brucella abortus S19 (part 1 of 8)
KEGG pathway bmc01100
Organism: Brucella abortus S19 (Prokaryotes > Bacteria > Alphaproteobacteria > Brucella)
Projected from a reference pathway through KEGG orthologs, so not all of it need apply to this organism.
Class: Pathway map

[Fatty acid biosynthesis, elongation (module M00083, complete in this genome)]
Step 1: Acetyl-[acyl-carrier protein] + Malonyl-[acyl-carrier protein] <=> Acetoacetyl-[acp]. Acetyl-[acyl-carrier protein] + Malonyl-[acyl-carrier protein] <=> Acetoacetyl-[acp] + CO2 + Acyl-carrier protein (R04355, EC 2.3.1.179, 2.3.1.41). Catalysed by 3-oxoacyl-[acyl-carrier-protein] synthase I: BAbS19_I20340; 3-oxoacyl-[acyl-carrier-protein] synthase II: BAbS19_I04490, BAbS19_I08130, BAbS19_I08140.
Step 2: Acetoacetyl-[acp] <=> (3R)-3-Hydroxybutanoyl-[acyl-carrier protein]. (3R)-3-Hydroxybutanoyl-[acyl-carrier protein] + NADP+ <=> Acetoacetyl-[acp] + NADPH + H+ (R04533, EC 1.1.1.100). Catalysed by 3-oxoacyl-[acyl-carrier protein] reductase: BAbS19_I04470, BAbS19_II00280, BAbS19_II04360, BAbS19_II07650, BAbS19_II09040.
Step 3: (3R)-3-Hydroxybutanoyl-[acyl-carrier protein] <=> But-2-enoyl-[acyl-carrier protein]. (3R)-3-Hydroxybutanoyl-[acyl-carrier protein] <=> But-2-enoyl-[acyl-carrier protein] + H2O (R04428, EC 4.2.1.59). Catalysed by 3-hydroxyacyl-[acyl-carrier protein] dehydratase / trans-2-decenoyl-[acyl-carrier protein] isomerase: BAbS19_I20350; 3-hydroxyacyl-[acyl-carrier-protein] dehydratase: BAbS19_I10920.
Step 4: But-2-enoyl-[acyl-carrier protein] <=> Butyryl-[acp]. Butyryl-[acp] + NAD+ <=> But-2-enoyl-[acyl-carrier protein] + NADH + H+ (R04429, EC 1.3.1.9). Catalysed by enoyl-[acyl-carrier protein] reductase I: BAbS19_I04130, BAbS19_I20330. Alternatively: Butyryl-[acp] + NADP+ <=> But-2-enoyl-[acyl-carrier protein] + NADPH + H+ (R04430, EC 1.3.1.10). Catalysed by enoyl-[acyl-carrier protein] reductase I: BAbS19_I04130, BAbS19_I20330.
Step 5: Butyryl-[acp] + Malonyl-[acyl-carrier protein] <=> 3-Oxohexanoyl-[acp]. Butyryl-[acp] + Malonyl-[acyl-carrier protein] <=> 3-Oxohexanoyl-[acp] + CO2 + Acyl-carrier protein (R04952, EC 2.3.1.179, 2.3.1.41). Catalysed by 3-oxoacyl-[acyl-carrier-protein] synthase I: BAbS19_I20340; 3-oxoacyl-[acyl-carrier-protein] synthase II: BAbS19_I04490, BAbS19_I08130, BAbS19_I08140.
Step 6: 3-Oxohexanoyl-[acp] <=> (3R)-3-Hydroxyhexanoyl-[acyl-carrier protein]. (3R)-3-Hydroxyhexanoyl-[acyl-carrier protein] + NADP+ <=> 3-Oxohexanoyl-[acp] + NADPH + H+ (R04953, EC 1.1.1.100). Catalysed by 3-oxoacyl-[acyl-carrier protein] reductase: BAbS19_I04470, BAbS19_II00280, BAbS19_II04360, BAbS19_II07650, BAbS19_II09040.
Step 7: (3R)-3-Hydroxyhexanoyl-[acyl-carrier protein] <=> trans-Hex-2-enoyl-[acp]. (3R)-3-Hydroxyhexanoyl-[acyl-carrier protein] <=> trans-Hex-2-enoyl-[acp] + H2O (R04954, EC 4.2.1.59). Catalysed by 3-hydroxyacyl-[acyl-carrier protein] dehydratase / trans-2-decenoyl-[acyl-carrier protein] isomerase: BAbS19_I20350; 3-hydroxyacyl-[acyl-carrier-protein] dehydratase: BAbS19_I10920.
Step 8: trans-Hex-2-enoyl-[acp] <=> Hexanoyl-[acp]. Hexanoyl-[acp] + NAD+ <=> trans-Hex-2-enoyl-[acp] + NADH + H+ (R04955, EC 1.3.1.9). Catalysed by enoyl-[acyl-carrier protein] reductase I: BAbS19_I04130, BAbS19_I20330. Alternatively: Hexanoyl-[acp] + NADP+ <=> trans-Hex-2-enoyl-[acp] + NADPH + H+ (R04956, EC 1.3.1.10). Catalysed by enoyl-[acyl-carrier protein] reductase I: BAbS19_I04130, BAbS19_I20330.
Step 9: Hexanoyl-[acp] + Malonyl-[acyl-carrier protein] <=> 3-Oxooctanoyl-[acp]. Hexanoyl-[acp] + Malonyl-[acyl-carrier protein] <=> 3-Oxooctanoyl-[acp] + CO2 + Acyl-carrier protein (R04957, EC 2.3.1.179, 2.3.1.41). Catalysed by 3-oxoacyl-[acyl-carrier-protein] synthase I: BAbS19_I20340; 3-oxoacyl-[acyl-carrier-protein] synthase II: BAbS19_I04490, BAbS19_I08130, BAbS19_I08140.
Step 10: 3-Oxooctanoyl-[acp] <=> (3R)-3-Hydroxyoctanoyl-[acyl-carrier protein]. (3R)-3-Hydroxyoctanoyl-[acyl-carrier protein] + NADP+ <=> 3-Oxooctanoyl-[acp] + NADPH + H+ (R04536, EC 1.1.1.100). Catalysed by 3-oxoacyl-[acyl-carrier protein] reductase: BAbS19_I04470, BAbS19_II00280, BAbS19_II04360, BAbS19_II07650, BAbS19_II09040.
Step 11: (3R)-3-Hydroxyoctanoyl-[acyl-carrier protein] <=> trans-Oct-2-enoyl-[acp]. (3R)-3-Hydroxyoctanoyl-[acyl-carrier protein] <=> trans-Oct-2-enoyl-[acp] + H2O (R04537, EC 4.2.1.59). Catalysed by 3-hydroxyacyl-[acyl-carrier protein] dehydratase / trans-2-decenoyl-[acyl-carrier protein] isomerase: BAbS19_I20350; 3-hydroxyacyl-[acyl-carrier-protein] dehydratase: BAbS19_I10920.
Step 12: trans-Oct-2-enoyl-[acp] <=> Octanoyl-[acp]. Octanoyl-[acp] + NAD+ <=> trans-Oct-2-enoyl-[acp] + NADH + H+ (R04958, EC 1.3.1.9). Catalysed by enoyl-[acyl-carrier protein] reductase I: BAbS19_I04130, BAbS19_I20330. Alternatively: Octanoyl-[acp] + NADP+ <=> trans-Oct-2-enoyl-[acp] + NADPH + H+ (R04959, EC 1.3.1.10). Catalysed by enoyl-[acyl-carrier protein] reductase I: BAbS19_I04130, BAbS19_I20330.
Step 13: Octanoyl-[acp] + Malonyl-[acyl-carrier protein] <=> 3-Oxodecanoyl-[acp]. Octanoyl-[acp] + Malonyl-[acyl-carrier protein] <=> 3-Oxodecanoyl-[acp] + CO2 + Acyl-carrier protein (R04960, EC 2.3.1.179, 2.3.1.41). Catalysed by 3-oxoacyl-[acyl-carrier-protein] synthase I: BAbS19_I20340; 3-oxoacyl-[acyl-carrier-protein] synthase II: BAbS19_I04490, BAbS19_I08130, BAbS19_I08140.
Step 14: 3-Oxodecanoyl-[acp] <=> (3R)-3-Hydroxydecanoyl-[acyl-carrier protein]. (3R)-3-Hydroxydecanoyl-[acyl-carrier protein] + NADP+ <=> 3-Oxodecanoyl-[acp] + NADPH (R04534, EC 1.1.1.100). Catalysed by 3-oxoacyl-[acyl-carrier protein] reductase: BAbS19_I04470, BAbS19_II00280, BAbS19_II04360, BAbS19_II07650, BAbS19_II09040.
Step 15: (3R)-3-Hydroxydecanoyl-[acyl-carrier protein] <=> trans-Dec-2-enoyl-[acp]. (3R)-3-Hydroxydecanoyl-[acyl-carrier protein] <=> trans-Dec-2-enoyl-[acp] + H2O (R04535, EC 4.2.1.59). Catalysed by 3-hydroxyacyl-[acyl-carrier protein] dehydratase / trans-2-decenoyl-[acyl-carrier protein] isomerase: BAbS19_I20350; 3-hydroxyacyl-[acyl-carrier-protein] dehydratase: BAbS19_I10920.
Step 16: trans-Dec-2-enoyl-[acp] <=> Decanoyl-[acp]. Decanoyl-[acp] + NAD+ <=> trans-Dec-2-enoyl-[acp] + NADH + H+ (R04961, EC 1.3.1.9). Catalysed by enoyl-[acyl-carrier protein] reductase I: BAbS19_I04130, BAbS19_I20330. Alternatively: Decanoyl-[acp] + NADP+ <=> trans-Dec-2-enoyl-[acp] + NADPH + H+ (R04962, EC 1.3.1.10). Catalysed by enoyl-[acyl-carrier protein] reductase I: BAbS19_I04130, BAbS19_I20330.
Step 17: Decanoyl-[acp] + Malonyl-[acyl-carrier protein] <=> 3-Oxododecanoyl-[acp]. Decanoyl-[acp] + Malonyl-[acyl-carrier protein] <=> 3-Oxododecanoyl-[acp] + CO2 + Acyl-carrier protein (R04963, EC 2.3.1.179, 2.3.1.41). Catalysed by 3-oxoacyl-[acyl-carrier-protein] synthase I: BAbS19_I20340; 3-oxoacyl-[acyl-carrier-protein] synthase II: BAbS19_I04490, BAbS19_I08130, BAbS19_I08140.
Step 18: 3-Oxododecanoyl-[acp] <=> (3R)-3-Hydroxydodecanoyl-[acyl-carrier protein]. (3R)-3-Hydroxydodecanoyl-[acyl-carrier protein] + NADP+ <=> 3-Oxododecanoyl-[acp] + NADPH + H+ (R04964, EC 1.1.1.100). Catalysed by 3-oxoacyl-[acyl-carrier protein] reductase: BAbS19_I04470, BAbS19_II00280, BAbS19_II04360, BAbS19_II07650, BAbS19_II09040.
Step 19: (3R)-3-Hydroxydodecanoyl-[acyl-carrier protein] <=> trans-Dodec-2-enoyl-[acp]. (3R)-3-Hydroxydodecanoyl-[acyl-carrier protein] <=> trans-Dodec-2-enoyl-[acp] + H2O (R04965, EC 4.2.1.59). Catalysed by 3-hydroxyacyl-[acyl-carrier protein] dehydratase / trans-2-decenoyl-[acyl-carrier protein] isomerase: BAbS19_I20350; 3-hydroxyacyl-[acyl-carrier-protein] dehydratase: BAbS19_I10920.
Step 20: trans-Dodec-2-enoyl-[acp] <=> Dodecanoyl-[acyl-carrier protein]. Dodecanoyl-[acyl-carrier protein] + NAD+ <=> trans-Dodec-2-enoyl-[acp] + NADH + H+ (R04724, EC 1.3.1.9). Catalysed by enoyl-[acyl-carrier protein] reductase I: BAbS19_I04130, BAbS19_I20330. Alternatively: Dodecanoyl-[acyl-carrier protein] + NADP+ <=> trans-Dodec-2-enoyl-[acp] + NADPH + H+ (R04725, EC 1.3.1.10). Catalysed by enoyl-[acyl-carrier protein] reductase I: BAbS19_I04130, BAbS19_I20330.
Step 21: Dodecanoyl-[acyl-carrier protein] + Malonyl-[acyl-carrier protein] <=> 3-Oxotetradecanoyl-[acp]. Dodecanoyl-[acyl-carrier protein] + Malonyl-[acyl-carrier protein] <=> 3-Oxotetradecanoyl-[acp] + CO2 + Acyl-carrier protein (R04726, EC 2.3.1.179, 2.3.1.41). Catalysed by 3-oxoacyl-[acyl-carrier-protein] synthase I: BAbS19_I20340; 3-oxoacyl-[acyl-carrier-protein] synthase II: BAbS19_I04490, BAbS19_I08130, BAbS19_I08140.
Step 22: 3-Oxotetradecanoyl-[acp] <=> (3R)-3-Hydroxytetradecanoyl-[acyl-carrier protein]. (3R)-3-Hydroxytetradecanoyl-[acyl-carrier protein] + NADP+ <=> 3-Oxotetradecanoyl-[acp] + NADPH + H+ (R04566, EC 1.1.1.100). Catalysed by 3-oxoacyl-[acyl-carrier protein] reductase: BAbS19_I04470, BAbS19_II00280, BAbS19_II04360, BAbS19_II07650, BAbS19_II09040.
Step 23: (3R)-3-Hydroxytetradecanoyl-[acyl-carrier protein] <=> trans-Tetradec-2-enoyl-[acp]. (3R)-3-Hydroxytetradecanoyl-[acyl-carrier protein] <=> trans-Tetradec-2-enoyl-[acp] + H2O (R04568, EC 4.2.1.59). Catalysed by 3-hydroxyacyl-[acyl-carrier protein] dehydratase / trans-2-decenoyl-[acyl-carrier protein] isomerase: BAbS19_I20350; 3-hydroxyacyl-[acyl-carrier-protein] dehydratase: BAbS19_I10920.
Step 24: trans-Tetradec-2-enoyl-[acp] <=> Tetradecanoyl-[acp]. Tetradecanoyl-[acp] + NAD+ <=> trans-Tetradec-2-enoyl-[acp] + NADH + H+ (R04966, EC 1.3.1.9). Catalysed by enoyl-[acyl-carrier protein] reductase I: BAbS19_I04130, BAbS19_I20330. Alternatively: Tetradecanoyl-[acp] + NADP+ <=> trans-Tetradec-2-enoyl-[acp] + NADPH + H+ (R04967, EC 1.3.1.10). Catalysed by enoyl-[acyl-carrier protein] reductase I: BAbS19_I04130, BAbS19_I20330.
Step 25: Tetradecanoyl-[acp] + Malonyl-[acyl-carrier protein] <=> 3-Oxohexadecanoyl-[acp]. Tetradecanoyl-[acp] + Malonyl-[acyl-carrier protein] <=> 3-Oxohexadecanoyl-[acp] + CO2 + Acyl-carrier protein (R04968, EC 2.3.1.179, 2.3.1.41). Catalysed by 3-oxoacyl-[acyl-carrier-protein] synthase I: BAbS19_I20340; 3-oxoacyl-[acyl-carrier-protein] synthase II: BAbS19_I04490, BAbS19_I08130, BAbS19_I08140.
Step 26: 3-Oxohexadecanoyl-[acp] <=> (3R)-3-Hydroxypalmitoyl-[acyl-carrier protein]. (3R)-3-Hydroxypalmitoyl-[acyl-carrier protein] + NADP+ <=> 3-Oxohexadecanoyl-[acp] + NADPH + H+ (R04543, EC 1.1.1.100). Catalysed by 3-oxoacyl-[acyl-carrier protein] reductase: BAbS19_I04470, BAbS19_II00280, BAbS19_II04360, BAbS19_II07650, BAbS19_II09040.
Step 27: (3R)-3-Hydroxypalmitoyl-[acyl-carrier protein] <=> trans-Hexadec-2-enoyl-[acp]. (3R)-3-Hydroxypalmitoyl-[acyl-carrier protein] <=> trans-Hexadec-2-enoyl-[acp] + H2O (R04544, EC 4.2.1.59). Catalysed by 3-hydroxyacyl-[acyl-carrier protein] dehydratase / trans-2-decenoyl-[acyl-carrier protein] isomerase: BAbS19_I20350; 3-hydroxyacyl-[acyl-carrier-protein] dehydratase: BAbS19_I10920.
Step 28: trans-Hexadec-2-enoyl-[acp] <=> Hexadecanoyl-[acp]. Hexadecanoyl-[acp] + NAD+ <=> trans-Hexadec-2-enoyl-[acp] + NADH + H+ (R04969, EC 1.3.1.9). Catalysed by enoyl-[acyl-carrier protein] reductase I: BAbS19_I04130, BAbS19_I20330. Alternatively: Hexadecanoyl-[acp] + NADP+ <=> trans-Hexadec-2-enoyl-[acp] + NADPH + H+ (R04970, EC 1.3.1.10). Catalysed by enoyl-[acyl-carrier protein] reductase I: BAbS19_I04130, BAbS19_I20330.

[Citrate cycle (TCA cycle, Krebs cycle) (module M00009, complete in this genome)]
Step 1: Acetyl-CoA + Oxaloacetate <=> Citrate. Citrate + CoA <=> Acetyl-CoA + H2O + Oxaloacetate (R00351, EC 2.3.3.1). Catalysed by citrate synthase: BAbS19_I10880.
Step 2: Citrate <=> Isocitrate. Citrate <=> cis-Aconitate + H2O (R01325, EC 4.2.1.3). Catalysed by aconitate hydratase A / 2-methylisocitrate dehydratase: BAbS19_I00850. Then: Isocitrate <=> cis-Aconitate + H2O (R01900, EC 4.2.1.3). Catalysed by aconitate hydratase A / 2-methylisocitrate dehydratase: BAbS19_I00850. Alternatively: Citrate <=> Isocitrate (R01324, EC 4.2.1.3). Catalysed by aconitate hydratase A / 2-methylisocitrate dehydratase: BAbS19_I00850.
Step 3: Isocitrate <=> 2-Oxoglutarate. Isocitrate + NADP+ <=> Oxalosuccinate + NADPH + H+ (R01899, EC 1.1.1.42). Catalysed by isocitrate dehydrogenase: BAbS19_I11370. Then: Oxalosuccinate <=> 2-Oxoglutarate + CO2 (R00268, EC 1.1.1.42). Catalysed by isocitrate dehydrogenase: BAbS19_I11370. Alternatively: Isocitrate + NADP+ <=> 2-Oxoglutarate + CO2 + NADPH + H+ (R00267, EC 1.1.1.42). Catalysed by isocitrate dehydrogenase: BAbS19_I11370.
Step 4: 2-Oxoglutarate + Enzyme N6-(lipoyl)lysine => [Dihydrolipoyllysine-residue succinyltransferase] S-succinyldihydrolipoyllysine. 2-Oxoglutarate + Thiamin diphosphate <=> 3-Carboxy-1-hydroxypropyl-ThPP + CO2 (R00621, EC 1.2.4.2). Catalysed by 2-oxoglutarate dehydrogenase E1 component: BAbS19_I18040. Then: 3-Carboxy-1-hydroxypropyl-ThPP + Enzyme N6-(lipoyl)lysine <=> [Dihydrolipoyllysine-residue succinyltransferase] S-succinyldihydrolipoyllysine + Thiamin diphosphate (R03316, EC 1.2.4.2). Catalysed by 2-oxoglutarate dehydrogenase E1 component: BAbS19_I18040. Alternatively: 2-Oxoglutarate + Enzyme N6-(lipoyl)lysine <=> [Dihydrolipoyllysine-residue succinyltransferase] S-succinyldihydrolipoyllysine + CO2 (R01700, EC 1.2.4.2). Catalysed by 2-oxoglutarate dehydrogenase E1 component: BAbS19_I18040.
Step 5: [Dihydrolipoyllysine-residue succinyltransferase] S-succinyldihydrolipoyllysine => Succinyl-CoA + Enzyme N6-(dihydrolipoyl)lysine. Succinyl-CoA + Enzyme N6-(dihydrolipoyl)lysine <=> CoA + [Dihydrolipoyllysine-residue succinyltransferase] S-succinyldihydrolipoyllysine (R02570, EC 2.3.1.61). Catalysed by 2-oxoglutarate dehydrogenase E2 component (dihydrolipoamide succinyltransferase): BAbS19_I18030.
Step 6: Enzyme N6-(dihydrolipoyl)lysine <=> Enzyme N6-(lipoyl)lysine. Enzyme N6-(dihydrolipoyl)lysine + NAD+ <=> Enzyme N6-(lipoyl)lysine + NADH + H+ (R07618, EC 1.8.1.4). Catalysed by dihydrolipoyl dehydrogenase: BAbS19_I10670, BAbS19_I17990, BAbS19_II06640.
Step 7: Succinyl-CoA <=> Succinate. ATP + Succinate + CoA <=> ADP + Orthophosphate + Succinyl-CoA (R00405, EC 6.2.1.5). Catalysed by succinyl-CoA synthetase alpha subunit: BAbS19_I18060; succinyl-CoA synthetase beta subunit: BAbS19_I18070. Alternatively: Succinyl-CoA + Acetate <=> Acetyl-CoA + Succinate (R10343, EC 2.8.3.18). Catalysed by succinyl-CoA:acetate CoA-transferase: BAbS19_I09990.
Step 8: Succinate <=> Fumarate. Quinone + Succinate <=> Hydroquinone + Fumarate (R02164, EC 1.3.5.1). Catalysed by succinate dehydrogenase flavoprotein subunit: BAbS19_I17830; succinate dehydrogenase iron-sulfur subunit: BAbS19_I17820; succinate dehydrogenase cytochrome b subunit: BAbS19_I17850; succinate dehydrogenase membrane anchor subunit: BAbS19_I17840.
Step 9: Fumarate <=> (S)-Malate. (S)-Malate <=> Fumarate + H2O (R01082, EC 4.2.1.2). Catalysed by fumarate hydratase, class I: BAbS19_I09120; fumarate hydratase, class II: BAbS19_II01770.
Step 10: (S)-Malate <=> Oxaloacetate. (S)-Malate + NAD+ <=> Oxaloacetate + NADH + H+ (R00342, EC 1.1.1.37). Catalysed by malate dehydrogenase: BAbS19_I18080.

[Tetrahydrofolate biosynthesis, GTP => THF (module M00126, complete in this genome)]
Step 1: GTP <=> Formamidopyrimidine nucleoside triphosphate. GTP + H2O <=> Formamidopyrimidine nucleoside triphosphate (R00428, EC 3.5.4.16). Catalysed by GTP cyclohydrolase IA: BAbS19_I10180.
Step 2: Formamidopyrimidine nucleoside triphosphate <=> 2,5-Diaminopyrimidine nucleoside triphosphate. Formamidopyrimidine nucleoside triphosphate + H2O <=> 2,5-Diaminopyrimidine nucleoside triphosphate + Formate (R05046, EC 3.5.4.16). Catalysed by GTP cyclohydrolase IA: BAbS19_I10180.
Step 3: 2,5-Diaminopyrimidine nucleoside triphosphate <=> 2,5-Diamino-6-(5'-triphosphoryl-3',4'-trihydroxy-2'-oxopentyl)-amino-4-oxopyrimidine (R05048, EC 3.5.4.16). Catalysed by GTP cyclohydrolase IA: BAbS19_I10180.
Step 4: 2,5-Diamino-6-(5'-triphosphoryl-3',4'-trihydroxy-2'-oxopentyl)-amino-4-oxopyrimidine <=> 7,8-Dihydroneopterin 3'-triphosphate. 7,8-Dihydroneopterin 3'-triphosphate + H2O <=> 2,5-Diamino-6-(5'-triphosphoryl-3',4'-trihydroxy-2'-oxopentyl)-amino-4-oxopyrimidine (R04639, EC 3.5.4.16). Catalysed by GTP cyclohydrolase IA: BAbS19_I10180.
Step 5: 7,8-Dihydroneopterin 3'-triphosphate <=> Dihydroneopterin phosphate. Reaction R04638. No gene is listed for this step.
Step 6: Dihydroneopterin phosphate <=> 7,8-Dihydroneopterin. Reaction R04621. No gene is listed for this step.
* Alternative to steps 5-6: 7,8-Dihydroneopterin 3'-triphosphate <=> 7,8-Dihydroneopterin. 7,8-Dihydroneopterin 3'-triphosphate + 3 H2O <=> 7,8-Dihydroneopterin + 3 Orthophosphate (R04620, EC 3.1.3.1). Catalysed by alkaline phosphatase: BAbS19_I11380.
Step 7: 7,8-Dihydroneopterin <=> 6-(Hydroxymethyl)-7,8-dihydropterin. 7,8-Dihydroneopterin <=> Glycolaldehyde + 6-(Hydroxymethyl)-7,8-dihydropterin (R03504, EC 4.1.2.25). Catalysed by 7,8-dihydroneopterin aldolase/epimerase/oxygenase: BAbS19_I09740.
Step 8: 6-(Hydroxymethyl)-7,8-dihydropterin <=> 6-Hydroxymethyl-7,8-dihydropterin diphosphate. ATP + 6-(Hydroxymethyl)-7,8-dihydropterin <=> AMP + 6-Hydroxymethyl-7,8-dihydropterin diphosphate (R03503, EC 2.7.6.3). Catalysed by 2-amino-4-hydroxy-6-hydroxymethyldihydropteridine diphosphokinase: BAbS19_I09750.
Step 9: From the product of step 7: 6-(Hydroxymethyl)-7,8-dihydropterin <=> Dihydropteroate. 6-(Hydroxymethyl)-7,8-dihydropterin + 4-Aminobenzoate <=> Dihydropteroate + H2O (R03066, EC 2.5.1.15). Catalysed by dihydropteroate synthase: BAbS19_I09730.
Step 10: From the product of step 8: 6-Hydroxymethyl-7,8-dihydropterin diphosphate <=> Dihydropteroate. 6-Hydroxymethyl-7,8-dihydropterin diphosphate + 4-Aminobenzoate <=> Diphosphate + Dihydropteroate (R03067, EC 2.5.1.15). Catalysed by dihydropteroate synthase: BAbS19_I09730.
Step 11: Dihydropteroate <=> Dihydrofolate. ATP + Dihydropteroate + L-Glutamate <=> ADP + Orthophosphate + Dihydrofolate (R02237, EC 6.3.2.12, 6.3.2.17). Catalysed by dihydrofolate synthase / folylpolyglutamate synthase: BAbS19_I19710.
Step 12: Dihydrofolate <=> Tetrahydrofolate. Tetrahydrofolate + NAD+ <=> Dihydrofolate + NADH + H+ (R00936, EC 1.5.1.3). Catalysed by dihydrofolate reductase: BAbS19_I13240. Alternatively: Tetrahydrofolate + NADP+ <=> Dihydrofolate + NADPH + H+ (R00939, EC 1.5.1.3). Catalysed by dihydrofolate reductase: BAbS19_I13240.

[Valine/isoleucine biosynthesis, pyruvate => valine / 2-oxobutanoate => isoleucine (module M00019, complete in this genome)]
Step 1: Pyruvate <=> (S)-2-Acetolactate. (S)-2-Acetolactate + CO2 <=> 2 Pyruvate (R00226, EC 2.2.1.6). Catalysed by acetolactate synthase I/II/III large subunit: BAbS19_I13160, BAbS19_II02750; acetolactate synthase I/III small subunit: BAbS19_I13150.
Step 2: (S)-2-Acetolactate <=> 3-Hydroxy-3-methyl-2-oxobutanoic acid (R05071, EC 1.1.1.86). Catalysed by ketol-acid reductoisomerase: BAbS19_I13070.
Step 3: 3-Hydroxy-3-methyl-2-oxobutanoic acid => (R)-2,3-Dihydroxy-3-methylbutanoate. (R)-2,3-Dihydroxy-3-methylbutanoate + NADP+ <=> 3-Hydroxy-3-methyl-2-oxobutanoic acid + NADPH + H+ (R04440, EC 1.1.1.86). Catalysed by ketol-acid reductoisomerase: BAbS19_I13070.
* Alternative to steps 2-3: (S)-2-Acetolactate => (R)-2,3-Dihydroxy-3-methylbutanoate. (R)-2,3-Dihydroxy-3-methylbutanoate + NADP+ <=> (S)-2-Acetolactate + NADPH + H+ (R04439, EC 1.1.1.86). Catalysed by ketol-acid reductoisomerase: BAbS19_I13070.
Step 4: (R)-2,3-Dihydroxy-3-methylbutanoate <=> 3-Methyl-2-oxobutanoic acid. (R)-2,3-Dihydroxy-3-methylbutanoate <=> 3-Methyl-2-oxobutanoic acid + H2O (R04441, EC 4.2.1.9). Catalysed by dihydroxy-acid dehydratase: BAbS19_I00910.
Step 5: 3-Methyl-2-oxobutanoic acid <=> L-Valine. L-Valine + 2-Oxoglutarate <=> 3-Methyl-2-oxobutanoic acid + L-Glutamate (R01214, EC 2.6.1.42). Catalysed by branched-chain amino acid aminotransferase: BAbS19_II05380.
Step 6: New starting compound: 2-Oxobutanoate <=> (S)-2-Aceto-2-hydroxybutanoate. Pyruvate + 2-Oxobutanoate <=> (S)-2-Aceto-2-hydroxybutanoate + CO2 (R08648, EC 2.2.1.6). Catalysed by acetolactate synthase I/II/III large subunit: BAbS19_I13160, BAbS19_II02750; acetolactate synthase I/III small subunit: BAbS19_I13150.
Step 7: (S)-2-Aceto-2-hydroxybutanoate <=> (R)-3-Hydroxy-3-methyl-2-oxopentanoate (R05069, EC 1.1.1.86). Catalysed by ketol-acid reductoisomerase: BAbS19_I13070.
Step 8: (R)-3-Hydroxy-3-methyl-2-oxopentanoate => (R)-2,3-Dihydroxy-3-methylpentanoate. (R)-2,3-Dihydroxy-3-methylpentanoate + NADP+ <=> (R)-3-Hydroxy-3-methyl-2-oxopentanoate + NADPH + H+ (R05068, EC 1.1.1.86). Catalysed by ketol-acid reductoisomerase: BAbS19_I13070.
Step 9: (R)-2,3-Dihydroxy-3-methylpentanoate <=> (S)-3-Methyl-2-oxopentanoic acid. (R)-2,3-Dihydroxy-3-methylpentanoate <=> (S)-3-Methyl-2-oxopentanoic acid + H2O (R05070, EC 4.2.1.9). Catalysed by dihydroxy-acid dehydratase: BAbS19_I00910.
Step 10: (S)-3-Methyl-2-oxopentanoic acid <=> L-Isoleucine. L-Isoleucine + 2-Oxoglutarate <=> (S)-3-Methyl-2-oxopentanoic acid + L-Glutamate (R02199, EC 2.6.1.42). Catalysed by branched-chain amino acid aminotransferase: BAbS19_II05380.

[De novo purine biosynthesis, PRPP + glutamine => IMP (module M00048, complete in this genome)]
Step 1: 5-Phospho-alpha-D-ribose 1-diphosphate + L-Glutamine <=> 5-Phosphoribosylamine. 5-Phosphoribosylamine + Diphosphate + L-Glutamate <=> L-Glutamine + 5-Phospho-alpha-D-ribose 1-diphosphate + H2O (R01072, EC 2.4.2.14). Catalysed by amidophosphoribosyltransferase: BAbS19_I04370.
Step 2: 5-Phosphoribosylamine <=> 5'-Phosphoribosylglycinamide. ATP + 5-Phosphoribosylamine + Glycine <=> ADP + Orthophosphate + 5'-Phosphoribosylglycinamide (R04144, EC 6.3.4.13). Catalysed by phosphoribosylamine---glycine ligase: BAbS19_I04070.
Step 3: 5'-Phosphoribosylglycinamide <=> 5'-Phosphoribosyl-N-formylglycinamide. 10-Formyltetrahydrofolate + 5'-Phosphoribosylglycinamide <=> Tetrahydrofolate + 5'-Phosphoribosyl-N-formylglycinamide (R04325, EC 2.1.2.2). Catalysed by phosphoribosylglycinamide formyltransferase 1: BAbS19_I06830.
Step 4: 5'-Phosphoribosyl-N-formylglycinamide <=> 2-(Formamido)-N1-(5'-phosphoribosyl)acetamidine. ATP + 5'-Phosphoribosyl-N-formylglycinamide + L-Glutamine + H2O <=> ADP + Orthophosphate + 2-(Formamido)-N1-(5'-phosphoribosyl)acetamidine + L-Glutamate (R04463, EC 6.3.5.3). Catalysed by phosphoribosylformylglycinamidine synthase subunit PurS: BAbS19_I08030; phosphoribosylformylglycinamidine synthase subunit PurQ / glutaminase: BAbS19_I08020; phosphoribosylformylglycinamidine synthase subunit PurL: BAbS19_I07990.
Step 5: 2-(Formamido)-N1-(5'-phosphoribosyl)acetamidine <=> Aminoimidazole ribotide. ATP + 2-(Formamido)-N1-(5'-phosphoribosyl)acetamidine <=> ADP + Orthophosphate + Aminoimidazole ribotide (R04208, EC 6.3.3.1). Catalysed by phosphoribosylformylglycinamidine cyclo-ligase: BAbS19_I06840.
Step 6: Aminoimidazole ribotide <=> 5-Carboxyamino-1-(5-phospho-D-ribosyl)imidazole. ATP + Aminoimidazole ribotide + HCO3- <=> ADP + Orthophosphate + 5-Carboxyamino-1-(5-phospho-D-ribosyl)imidazole (R07404, EC 6.3.4.18). Catalysed by 5-(carboxyamino)imidazole ribonucleotide synthase: BAbS19_I16430.
Step 7: 5-Carboxyamino-1-(5-phospho-D-ribosyl)imidazole <=> 1-(5-Phospho-D-ribosyl)-5-amino-4-imidazolecarboxylate (R07405, EC 5.4.99.18). Catalysed by 5-(carboxyamino)imidazole ribonucleotide mutase: BAbS19_I16420.
Step 8: 1-(5-Phospho-D-ribosyl)-5-amino-4-imidazolecarboxylate <=> 1-(5'-Phosphoribosyl)-5-amino-4-(N-succinocarboxamide)-imidazole. ATP + 1-(5-Phospho-D-ribosyl)-5-amino-4-imidazolecarboxylate + L-Aspartate <=> ADP + Orthophosphate + 1-(5'-Phosphoribosyl)-5-amino-4-(N-succinocarboxamide)-imidazole (R04591, EC 6.3.2.6). Catalysed by phosphoribosylaminoimidazole-succinocarboxamide synthase: BAbS19_I08040.
Step 9: 1-(5'-Phosphoribosyl)-5-amino-4-(N-succinocarboxamide)-imidazole <=> 1-(5'-Phosphoribosyl)-5-amino-4-imidazolecarboxamide. 1-(5'-Phosphoribosyl)-5-amino-4-(N-succinocarboxamide)-imidazole <=> Fumarate + 1-(5'-Phosphoribosyl)-5-amino-4-imidazolecarboxamide (R04559, EC 4.3.2.2). Catalysed by adenylosuccinate lyase: BAbS19_I08090.
Step 10: 1-(5'-Phosphoribosyl)-5-amino-4-imidazolecarboxamide <=> 1-(5'-Phosphoribosyl)-5-formamido-4-imidazolecarboxamide. 10-Formyltetrahydrofolate + 1-(5'-Phosphoribosyl)-5-amino-4-imidazolecarboxamide <=> Tetrahydrofolate + 1-(5'-Phosphoribosyl)-5-formamido-4-imidazolecarboxamide (R04560, EC 2.1.2.3). Catalysed by phosphoribosylaminoimidazolecarboxamide formyltransferase / IMP cyclohydrolase: BAbS19_I17050.
Step 11: 1-(5'-Phosphoribosyl)-5-formamido-4-imidazolecarboxamide <=> IMP. IMP + H2O <=> 1-(5'-Phosphoribosyl)-5-formamido-4-imidazolecarboxamide (R01127, EC 3.5.4.10). Catalysed by phosphoribosylaminoimidazolecarboxamide formyltransferase / IMP cyclohydrolase: BAbS19_I17050.

[Histidine biosynthesis, PRPP => histidine (module M00026, complete in this genome)]
Step 1: 5-Phospho-alpha-D-ribose 1-diphosphate <=> 1-(5-Phospho-D-ribosyl)-ATP. 1-(5-Phospho-D-ribosyl)-ATP + Diphosphate <=> ATP + 5-Phospho-alpha-D-ribose 1-diphosphate (R01071, EC 2.4.2.17). Catalysed by ATP phosphoribosyltransferase: BAbS19_II01740; ATP phosphoribosyltransferase regulatory subunit: BAbS19_II01730.
Step 2: 1-(5-Phospho-D-ribosyl)-ATP <=> Phosphoribosyl-AMP. 1-(5-Phospho-D-ribosyl)-ATP + H2O <=> Phosphoribosyl-AMP + Diphosphate (R04035, EC 3.6.1.31). Catalysed by phosphoribosyl-ATP pyrophosphohydrolase: BAbS19_I19550.
Step 3: Phosphoribosyl-AMP <=> 5-(5-Phospho-D-ribosylaminoformimino)-1-(5-phosphoribosyl)-imidazole-4-carboxamide. Phosphoribosyl-AMP + H2O <=> 5-(5-Phospho-D-ribosylaminoformimino)-1-(5-phosphoribosyl)-imidazole-4-carboxamide (R04037, EC 3.5.4.19). Catalysed by phosphoribosyl-AMP cyclohydrolase: BAbS19_I10190.
Step 4: 5-(5-Phospho-D-ribosylaminoformimino)-1-(5-phosphoribosyl)-imidazole-4-carboxamide <=> N-(5'-Phospho-D-1'-ribulosylformimino)-5-amino-1-(5''-phospho-D-ribosyl)-4-imidazolecarboxamide (R04640, EC 5.3.1.16). Catalysed by phosphoribosylformimino-5-aminoimidazole carboxamide ribotide isomerase: BAbS19_I19530.
Step 5: N-(5'-Phospho-D-1'-ribulosylformimino)-5-amino-1-(5''-phospho-D-ribosyl)-4-imidazolecarboxamide <=> D-erythro-1-(Imidazol-4-yl)glycerol 3-phosphate. N-(5'-Phospho-D-1'-ribulosylformimino)-5-amino-1-(5''-phospho-D-ribosyl)-4-imidazolecarboxamide + L-Glutamine <=> D-erythro-1-(Imidazol-4-yl)glycerol 3-phosphate + 1-(5'-Phosphoribosyl)-5-amino-4-imidazolecarboxamide + L-Glutamate (R04558, EC 4.3.2.10). Catalysed by imidazole glycerol-phosphate synthase subunit HisF: BAbS19_I19540; imidazole glycerol-phosphate synthase subunit HisH: BAbS19_I19520.
Step 6: D-erythro-1-(Imidazol-4-yl)glycerol 3-phosphate <=> 3-(Imidazol-4-yl)-2-oxopropyl phosphate. D-erythro-1-(Imidazol-4-yl)glycerol 3-phosphate <=> 3-(Imidazol-4-yl)-2-oxopropyl phosphate + H2O (R03457, EC 4.2.1.19). Catalysed by imidazoleglycerol-phosphate dehydratase: BAbS19_I19500.
Step 7: 3-(Imidazol-4-yl)-2-oxopropyl phosphate <=> L-Histidinol phosphate. L-Histidinol phosphate + 2-Oxoglutarate <=> 3-(Imidazol-4-yl)-2-oxopropyl phosphate + L-Glutamate (R03243, EC 2.6.1.9). Catalysed by histidinol-phosphate aminotransferase: BAbS19_I06160, BAbS19_I18660.
Step 8: L-Histidinol phosphate <=> L-Histidinol. L-Histidinol phosphate + H2O <=> L-Histidinol + Orthophosphate (R03013, EC 3.1.3.15). Catalysed by histidinol-phosphatase: BAbS19_II00410.
Step 9: L-Histidinol <=> L-Histidinal. L-Histidinol + NAD+ <=> L-Histidinal + NADH + H+ (R03012, EC 1.1.1.23). Catalysed by histidinol dehydrogenase: BAbS19_I02600.
Step 10: L-Histidinal <=> L-Histidine. L-Histidinal + H2O + NAD+ <=> L-Histidine + NADH + H+ (R01163, EC 1.1.1.23). Catalysed by histidinol dehydrogenase: BAbS19_I02600.

[Lysine biosynthesis, succinyl-DAP pathway, aspartate => lysine (module M00016, complete in this genome)]
Step 1: L-Aspartate <=> 4-Phospho-L-aspartate. ATP + L-Aspartate <=> ADP + 4-Phospho-L-aspartate (R00480, EC 2.7.2.4). Catalysed by aspartate kinase: BAbS19_I17540.
Step 2: 4-Phospho-L-aspartate <=> L-Aspartate 4-semialdehyde. L-Aspartate 4-semialdehyde + Orthophosphate + NADP+ <=> 4-Phospho-L-aspartate + NADPH + H+ (R02291, EC 1.2.1.11). Catalysed by aspartate-semialdehyde dehydrogenase: BAbS19_II03300.
Step 3: L-Aspartate 4-semialdehyde <=> (2S,4S)-4-Hydroxy-2,3,4,5-tetrahydrodipicolinate. L-Aspartate 4-semialdehyde + Pyruvate <=> (2S,4S)-4-Hydroxy-2,3,4,5-tetrahydrodipicolinate + H2O (R10147, EC 4.3.3.7). Catalysed by 4-hydroxy-tetrahydrodipicolinate synthase: BAbS19_I06230, BAbS19_II07550.
Step 4: (2S,4S)-4-Hydroxy-2,3,4,5-tetrahydrodipicolinate <=> 2,3,4,5-Tetrahydrodipicolinate. 2,3,4,5-Tetrahydrodipicolinate + NAD+ + H2O <=> (2S,4S)-4-Hydroxy-2,3,4,5-tetrahydrodipicolinate + NADH + H+ (R04198, EC 1.17.1.8). Catalysed by 4-hydroxy-tetrahydrodipicolinate reductase: BAbS19_II09380. Alternatively: 2,3,4,5-Tetrahydrodipicolinate + NADP+ + H2O <=> (2S,4S)-4-Hydroxy-2,3,4,5-tetrahydrodipicolinate + NADPH + H+ (R04199, EC 1.17.1.8). Catalysed by 4-hydroxy-tetrahydrodipicolinate reductase: BAbS19_II09380.
